One subsystem of SRR9275068.asm1 (Gibbons-Lab/2021_microbiome_course_data), a genome-scale metabolic model of an organism or community that the file does not name: 3 reactions and 1 gene.
The model file names no subsystems; reactions are grouped by the subsystem or pathway that their identifiers have in BiGG, VMH, KEGG or MetaCyc, so a group may be only a fragment of its pathway.

reaction | equation | compartment | EC | gene rule | PMID
2-oxoisovalerate dehydrogenase (acylating; 4-methyl-2-oxopentaoate) | 4-Methyl-2-oxopentanoate + CoA + NAD+ <-> CO2 + Isovaleryl-CoA + NADH | cytosol | 1.2.1.25 | k141_39_116 | -
2-oxoisovalerate dehydrogenase (acylating; 3-methyl-2-oxobutanoate) | 3-Methyl-2-oxobutanoate + CoA + NAD+ -> CO2 + Isobutyryl-CoA + NADH | cytosol | 1.2.1.25 | k141_39_116 | -
2-oxoisovalerate dehydrogenase (acylating; 3-methyl-2-oxopentanoate) | (S)-3-Methyl-2-oxopentanoate + CoA + NAD+ -> 2-Methylbutanoyl-CoA + CO2 + NADH | cytosol | 1.2.1.25 | k141_39_116 | -

Subsystem: Valine, leucine and isoleucine degradation